One subsystem of Campylobacter jejuni subsp. jejuni 84-25 SEED model (ModelSEED/ProjectNotebooks), a genome-scale metabolic model of Campylobacter jejuni subsp. jejuni: 12 reactions and 9 genes.

- L-Glutamine + Chorismate <-> L-Glutamate + ADC in the cytosol. chorismate:L-glutamine aminotransferase (EC 2.6.1.85), encoded by peg.215 or peg.490 or peg.491.
- ATP + L-Glutamate + Tetrahydrofolate -> ADP + Phosphate + H+ + THF-L-glutamate in the cytosol. Tetrahydrofolate:L-glutamate gamma-ligase (ADP-forming) (EC 6.3.2.17), encoded by peg.1304.
- ATP + L-Glutamate + Dihydropteroate -> ADP + Phosphate + H+ + Dihydrofolate in the cytosol. 7,8-dihydropteroate:L-glutamate ligase (ADP-forming) (EC 6.3.2.12), encoded by peg.1304.
- NADP + Tetrahydrofolate <-> NADPH + H+ + Dihydrofolate in the cytosol. 5,6,7,8-Tetrahydrofolate:NADP+ oxidoreductase (EC 1.5.1.3), encoded by peg.1582.
- NADP + Dihydrofolate <-> NADPH + H+ + Folate in the cytosol. Dihydrofolate:NADP+ oxidoreductase (EC 1.5.1.3), encoded by peg.1582.
- ADC -> Pyruvate + H+ + ABEE in the cytosol. 4-amino-4-deoxychorismate pyruvate-lyase (EC 4.1.3.38), encoded by peg.490.
- ABEE + 6-hydroxymethyl dihydropterin <-> H2O + Dihydropteroate in the cytosol. 2-Amino-4-hydroxy-6-hydroxymethyl-7,8-dihydropteridine:4- (EC 2.5.1.15), encoded by peg.1582.
- ABEE + 2-Amino-4-hydroxy-6-hydroxymethyl-7-8-dihydropteridinediphosphate -> PPi + Dihydropteroate in the cytosol. 2-Amino-4-hydroxy-6-hydroxymethyl-7,8-dihydropteridine- (EC 2.5.1.15), encoded by peg.1582.
- Dihydroneopterin <-> Glycolaldehyde + 6-hydroxymethyl dihydropterin in the cytosol. 2-Amino-4-hydroxy-6-(D-erythro-1,2,3-trihydroxypropyl)-7,8- (EC 4.1.2.25), encoded by peg.205.
- ATP + 6-hydroxymethyl dihydropterin <-> AMP + 2-Amino-4-hydroxy-6-hydroxymethyl-7-8-dihydropteridinediphosphate in the cytosol. ATP:2-amino-4-hydroxy-6-hydroxymethyl-7,8-dihydropteridine (EC 2.7.6.3), encoded by peg.88.
- H2O + Glycine + 5-10-Methylenetetrahydrofolate <-> L-Serine + Tetrahydrofolate in the cytosol. 5,10-Methylenetetrahydrofolate:glycine hydroxymethyltransferase (EC 2.1.2.1), encoded by peg.160.
- NADP + 5-10-Methylenetetrahydrofolate <-> NADPH + 5-10-Methenyltetrahydrofolate in the cytosol. 5,10-methylenetetrahydrofolate:NADP+ oxidoreductase (EC 1.5.1.5), encoded by peg.496.

Subsystem: Folate Biosynthesis